Coprococcus comes ATCC 27758 (cgj-tang/MAMBO_MCMC_run): Porphyrin and chlorophyll metabolism
Organism: Coprococcus comes ATCC 27758
6 reactions and 6 genes.
The model file names no subsystems; reactions are grouped by the subsystem or pathway that their identifiers have in BiGG, VMH, KEGG or MetaCyc, so a group may be only a fragment of its pathway.

1. cob(I)yrinic acid a,c-diamide adenosyltransferase (CYRDAAT), EC 2.5.1.17
   ATP + Cob(I)yrinate a,c diamide + H+ → Adenosyl cobyrinate diamide + triphosphate(5-)  (cytosol)
   Genes: 0000000.0.peg.1478

2. precorrin-3B C17-methyltransferase (PC17M), EC 2.1.1.131
   S-Adenosyl-L-methionine + Precorrin 3B → S-Adenosyl-L-homocysteine + 3 H+ + Precorrin 4  (cytosol)
   Genes: 0000000.0.peg.1474

3. precorrin-4 C11-methyltransferase (PC11M), EC 2.1.1.133
   S-Adenosyl-L-methionine + Precorrin 4 → S-Adenosyl-L-homocysteine + H+ + Precorrin 5  (cytosol)
   Genes: 0000000.0.peg.1475

4. precorrin-2 C20-methyltransferase (PC20M), EC 2.1.1.130
   S-Adenosyl-L-methionine + dihydrosirohydrochlorin → S-Adenosyl-L-homocysteine + H+ + Precorrin 3 A  (cytosol)
   Genes: 0000000.0.peg.1476

5. precorrin-6A reductase (PC6AR), EC 1.3.1.54
   H+ + NADPH + Precorrin 6A → NADP+ + Precorrin 6B  (cytosol)
   Genes: 0000000.0.peg.1490

6. Hydrogenobyrinate  <=> Hydrogenobyrinate a,c diamide (R05224), EC 6.3.5.9, 6.3.5.11
   2 ATP + 2 L-glutamine + H2O + Hydrogenobyrinate → 2 ADP + 2 L-glutamate(1-) + H+ + Hydrogenobyrinate a,c diamide + Diphosphate  (cytosol)
   Genes: 0000000.0.peg.1473